One subsystem of HOT1A3_DRAM_genome_annotated_KO_2023_05_03_10_00_30_gapfill_model_SEED_model (wosnat/HOT1A3-model), a genome-scale metabolic model of an organism or community that the file does not name: 20 reactions and 16 genes.
The model file names no subsystems; reactions are grouped by the subsystem or pathway that their identifiers have in BiGG, VMH, KEGG or MetaCyc, so a group may be only a fragment of its pathway.

1. ATP:2-dehydro-3-deoxy-D-gluconate 6-phosphotransferase, EC 2.7.1.178, 2.7.1.45
   ATP + 2-keto-3-deoxygluconate → ADP + H+ + 2-Keto-3-deoxy-6-phosphogluconate  (cytosol_0)
   Genes: ACZ81_RS11895

2. 2 dehydro 3 deoxy D gluconate 6 phosphate D glyceraldehyde 3 phosphate lyase, EC 4.1.2.-, 4.1.2.14
   2-Keto-3-deoxy-6-phosphogluconate → Pyruvate + Glyceraldehyde3-phosphate  (cytosol_0)
   Genes: ACZ81_RS11890 or ACZ81_RS11735

3. sedoheptulose 7 phosphate D glyceraldehyde 3 phosphate glyceronetransferase, EC 2.2.1.2
   Glyceraldehyde3-phosphate + Sedoheptulose7-phosphate ⇌ D-fructose-6-phosphate + D-Erythrose4-phosphate  (cytosol_0)
   Genes: ACZ81_RS15040

4. TRANSALDOL-RXN, EC 2.2.1.2
   Glyceraldehyde3-phosphate + Sedoheptulose7-phosphate ⇌ D-Erythrose4-phosphate + 6-O-phosphonato-beta-D-fructofuranose  (cytosol_0)
   Genes: ACZ81_RS15040

5. Sedoheptulose 7 phosphate D glyceraldehyde 3 phosphate glycolaldehyde transferase, EC 2.2.1.1
   Glyceraldehyde3-phosphate + Sedoheptulose7-phosphate ⇌ ribose-5-phosphate + D-Xylulose5-phosphate  (cytosol_0)
   Genes: ACZ81_RS03935

6. D ribose 5 phosphate aldose ketose isomerase, EC 5.3.1.6
   ribose-5-phosphate ⇌ D-Ribulose5-phosphate  (cytosol_0)
   Genes: ACZ81_RS14590

7. D-Ribulose-5-phosphate 3-epimerase, EC 5.1.3.1
   D-Ribulose5-phosphate ⇌ D-Xylulose5-phosphate  (cytosol_0)
   Genes: ACZ81_RS01925

8. D-ribose-5-phosphate aldose-ketose-isomerase, EC 5.3.1.6
   alpha-D-Ribose 5-phosphate ⇌ D-Ribulose5-phosphate  (cytosol_0)
   Genes: ACZ81_RS14590

9. ATP D ribose 5 phosphate diphosphotransferase, EC 2.7.6.1
   ATP + ribose-5-phosphate ⇌ AMP + H+ + PRPP  (cytosol_0)
   Genes: ACZ81_RS07305

10. D-Ribose 1,5-phosphomutase, EC 5.4.2.2, 5.4.2.7
   ribose-5-phosphate → Ribose 1-phosphate  (cytosol_0)
   Genes: ACZ81_RS07420

11. ATP:D-Gluconate 6-phosphotransferase, EC 2.7.1.12
   ATP + GLCN → ADP + H+ + 6-Phospho-D-gluconate  (cytosol_0)
   Genes: ACZ81_RS16640

12. 6 Phospho D gluconate hydro lyase2 dehydro 3 deoxy 6 phospho D gluconate forming, EC 4.2.1.12
   6-Phospho-D-gluconate → H2O + 2-Keto-3-deoxy-6-phosphogluconate  (cytosol_0)
   Genes: ACZ81_RS11745

13. 6-Phospho-D-gluconate:NADP+ 2-oxidoreductase (decarboxylating), EC 1.1.1.351, 1.1.1.44
   NADP + 6-Phospho-D-gluconate → NADPH + CO2 + D-Ribulose5-phosphate  (cytosol_0)
   Genes: ACZ81_RS11705

14. 6-Phospho-D-gluconate hydro-lyase(2-dehydro-3-deoxy-6-phospho-D-gluconate-forming), EC 4.2.1.12
   6-Phospho-D-gluconate → H2O + 2-Dehydro-3-deoxy-D-galactonate 6-phosphate  (cytosol_0)
   Genes: ACZ81_RS11745

15. beta-D-Glucose-6-phosphate:NADP+ 1-oxoreductase, EC 1.1.1.49
   NADP + beta-D-Glucose 6-phosphate → NADPH + H+ + 6-phospho-D-glucono-1-5-lactone  (cytosol_0)
   Genes: ACZ81_RS11755

16. 6-Phospho-D-glucono-1,5-lactone lactonohydrolase, EC 3.1.1.31
   H2O + 6-phospho-D-glucono-1-5-lactone → H+ + 6-Phospho-D-gluconate  (cytosol_0)
   Genes: ACZ81_RS11750

17. ATP:D-ribose 5-phosphotransferase, EC 2.7.1.15
   ATP + D-Ribose → ADP + H+ + ribose-5-phosphate  (cytosol_0)
   Genes: ACZ81_RS14565

18. Deoxyribokinase, EC 2.7.1.15
   ADP + H+ + deoxyribose-5-phosphate ⇌ ATP + Thyminose  (cytosol_0)
   Genes: ACZ81_RS14565

19. D-Gluconate:(acceptor) 2-oxidoreductase, EC 1.1.99.3
   FAD + H+ + GLCN ⇌ 2-Dehydro-D-gluconate + FADH2  (cytosol_0)
   Genes: ACZ81_RS01585

20. ATP:D-ribose-5-phosphate diphosphotransferase, EC 2.7.6.1
   ATP + alpha-D-Ribose 5-phosphate → AMP + H+ + PRPP  (cytosol_0)
   Genes: ACZ81_RS07305

Subsystem: Pentose phosphate pathway